CoA synthesis in Mus musculus
Subsystem of Mus musculus (SchroederLabWSU/ecMMU1868-TPS), a genome-scale metabolic model of Mus musculus. It holds 26 reactions and 10 genes.

1. ATP:pantetheine 4'-phosphotransferase, EC 2.7.1.33, 2.7.1.34
   Adenosine Triphosphate + 6.32062 prot_Q3UWJ1 + Pantetheine → Adenosine Diphosphate + Proton + Pantetheine 4-Phosphate  (cytoplasm)
   Genes: Pank3

2. Pyrophasphatase (dephospho-CoA) (reversible), EC 3.6.1.9
   Adenosine Monophosphate + 2 Proton + Pantetheine 4-Phosphate + 0.0103326 prot_A0A1W2P6R0 → Dephospho Coenzyme A + Water  (cytoplasm)
   Genes: Enpp3

3. Dephospho-CoA kinase, EC 2.7.1.24
   Adenosine Triphosphate + Dephospho Coenzyme A + 3.5501 prot_Q9DBL7 → Adenosine Diphosphate + Coenzyme A + Proton  (cytoplasm)
   Genes: Coasy

4. Pyrophasphatase (dephospho-CoA), EC 3.6.1.9
   Dephospho Coenzyme A + Water + 0.0066143 prot_A0A1W2P6R0 → Adenosine Monophosphate + 2 Proton + Pantetheine 4-Phosphate  (cytoplasm)
   Genes: Enpp3

5. Pyrophasphatase (dephospho-CoA) (reversible), EC 3.6.1.9
   Adenosine Monophosphate + 2 Proton + Pantetheine 4-Phosphate + 2106.31 prot_A0A0R4J1Q7 → Dephospho Coenzyme A + Water  (cytoplasm)
   Genes: Enpp1

6. Pyrophasphatase (dephospho-CoA), EC 3.6.1.9
   Dephospho Coenzyme A + Water + 2106.31 prot_A0A0R4J1Q7 → Adenosine Monophosphate + 2 Proton + Pantetheine 4-Phosphate  (cytoplasm)
   Genes: Enpp1

7. Pantetheine-phosphate adenylyltransferase, EC 2.7.7.3
   Adenosine Triphosphate + Proton + Pantetheine 4-Phosphate + 3.5501 prot_Q9DBL7 → Dephospho Coenzyme A + Diphosphate  (cytoplasm)
   Genes: Coasy

8. ATP:pantetheine 4'-phosphotransferase, EC 2.7.1.33, 2.7.1.34
   Adenosine Triphosphate + 0.220412 prot_V9GX56 + Pantetheine → Adenosine Diphosphate + Proton + Pantetheine 4-Phosphate  (cytoplasm)
   Genes: Pank2

9. ATP:pantetheine 4'-phosphotransferase, EC 2.7.1.33, 2.7.1.34
   Adenosine Triphosphate + 0.0339941 prot_A0A494B9A0 + Pantetheine → Adenosine Diphosphate + Proton + Pantetheine 4-Phosphate  (cytoplasm)
   Genes: Pank1

10. ATP:pantetheine 4'-phosphotransferase, EC 2.7.1.33, 2.7.1.34
   Adenosine Triphosphate + 3.64177 prot_F7B6K4 + Pantetheine → Adenosine Diphosphate + Proton + Pantetheine 4-Phosphate  (cytoplasm)
   Genes: Pank4

11. Pyrophasphatase (dephospho-CoA, extracellular), EC 3.6.1.9
   Dephospho Coenzyme A [extracellular] + Water [extracellular] + 0.910841 prot_standard [cytoplasm] → Adenosine Monophosphate [extracellular] + 2 Proton [extracellular] + Pantetheine 4-Phosphate [extracellular]

12. Phosphatase, Extracellular, EC 3.1.3.-
   Water [extracellular] + Pantetheine 4-Phosphate [extracellular] + 0.910841 prot_standard [cytoplasm] → Orthophosphate [extracellular] + Pantetheine [extracellular]

13. Pantothenate kinase, EC 2.7.1.33
   Adenosine Triphosphate + (R)-Pantothenate + 6.32062 prot_Q3UWJ1 → D-4-Phosphopantothenate + Adenosine Diphosphate + Proton  (cytoplasm)
   Genes: Pank3

14. Phosphopantothenate-cysteine ligase, EC 6.3.2.5
   D-4-Phosphopantothenate + Cytidine-5'-Triphosphate + L-Cysteine + 3.23697 prot_Q8VDG5 → N-((R)-4-Phosphopantothenoyl)-L-Cysteine + Cytidine 5'-Monophosphate + Proton + Diphosphate  (cytoplasm)
   Genes: Ppcs

15. Phosphopantothenoylcysteine decarboxylase, EC 4.1.1.36
   N-((R)-4-Phosphopantothenoyl)-L-Cysteine + Proton + 22.677 prot_A0A1L1SQ26 → Carbon Dioxide + Pantetheine 4-Phosphate  (cytoplasm)
   Genes: Ppcdc

16. 4'-Phosphopantothenate:L-cysteine ligase, EC 6.3.2.5
   D-4-Phosphopantothenate + Adenosine Triphosphate + L-Cysteine + 3.23697 prot_Q8VDG5 → N-((R)-4-Phosphopantothenoyl)-L-Cysteine + Adenosine Monophosphate + Proton + Diphosphate  (cytoplasm)
   Genes: Ppcs

17. Pantothenate kinase, EC 2.7.1.33
   Adenosine Triphosphate + (R)-Pantothenate + 0.303141 prot_V9GX56 → D-4-Phosphopantothenate + Adenosine Diphosphate + Proton  (cytoplasm)
   Genes: Pank2

18. Pantothenate kinase, EC 2.7.1.33
   Adenosine Triphosphate + (R)-Pantothenate + 0.0632518 prot_A0A494B9A0 → D-4-Phosphopantothenate + Adenosine Diphosphate + Proton  (cytoplasm)
   Genes: Pank1

19. Pantothenate kinase, EC 2.7.1.33
   Adenosine Triphosphate + (R)-Pantothenate + 2.30762 prot_F7B6K4 → D-4-Phosphopantothenate + Adenosine Diphosphate + Proton  (cytoplasm)
   Genes: Pank4

20. ATP:pantothenate 4-phosphotransferase Pantothenate and CoA biosynthesis EC:2.7.1.33, EC 2.7.1.34
   Adenosine Triphosphate [mitochondrion] + 6.32062 prot_Q3UWJ1 [cytoplasm] + Pantetheine [mitochondrion] → Adenosine Diphosphate [mitochondrion] + Proton [mitochondrion] + Pantetheine 4-Phosphate [mitochondrion]
   Genes: Pank3

21. Panthetheine phosphate adenylyltransferase, EC 2.7.7.3
   Adenosine Triphosphate [mitochondrion] + Proton [mitochondrion] + Pantetheine 4-Phosphate [mitochondrion] + 3.5501 prot_Q9DBL7 [cytoplasm] → Dephospho Coenzyme A [mitochondrion] + Diphosphate [mitochondrion]
   Genes: Coasy

22. Dephospho CoA kinase  mitochondrial, EC 2.7.1.24
   Adenosine Triphosphate [mitochondrion] + Dephospho Coenzyme A [mitochondrion] + 3.5501 prot_Q9DBL7 [cytoplasm] → Adenosine Diphosphate [mitochondrion] + Coenzyme A [mitochondrion] + Proton [mitochondrion]
   Genes: Coasy

23. ATP:pantothenate 4-phosphotransferase Pantothenate and CoA biosynthesis EC:2.7.1.33, EC 2.7.1.34
   Adenosine Triphosphate [mitochondrion] + 0.220412 prot_V9GX56 [cytoplasm] + Pantetheine [mitochondrion] → Adenosine Diphosphate [mitochondrion] + Proton [mitochondrion] + Pantetheine 4-Phosphate [mitochondrion]
   Genes: Pank2

24. ATP:pantothenate 4-phosphotransferase Pantothenate and CoA biosynthesis EC:2.7.1.33, EC 2.7.1.34
   Adenosine Triphosphate [mitochondrion] + 0.0339941 prot_A0A494B9A0 [cytoplasm] + Pantetheine [mitochondrion] → Adenosine Diphosphate [mitochondrion] + Proton [mitochondrion] + Pantetheine 4-Phosphate [mitochondrion]
   Genes: Pank1

25. ATP:pantothenate 4-phosphotransferase Pantothenate and CoA biosynthesis EC:2.7.1.33, EC 2.7.1.34
   Adenosine Triphosphate [mitochondrion] + 3.64177 prot_F7B6K4 [cytoplasm] + Pantetheine [mitochondrion] → Adenosine Diphosphate [mitochondrion] + Proton [mitochondrion] + Pantetheine 4-Phosphate [mitochondrion]
   Genes: Pank4

26. 3-hydroxyisobutyryl-Coenzyme A hydrolase (mitochondrial), EC 3.1.2.4
   3-Hydroxypropanoyl Coenzyme A [mitochondrion] + Water [mitochondrion] + 0.0361257 prot_E0CX19 [cytoplasm] → 3-Hydroxypropionate [mitochondrion] + Coenzyme A [mitochondrion] + Proton [mitochondrion]
   Genes: Hibch

Genes: Pank3, Pank2, Pank1, Pank4, Coasy, Enpp3, Enpp1, Ppcdc, Ppcs, Hibch